Pathway: Metabolic pathways - Acetobacter oryzoeni (part 4 of 7)
KEGG pathway aoy01100
Organism: Acetobacter oryzoeni (Prokaryotes > Bacteria > Alphaproteobacteria > Acetobacter)
Genes are placed on KEGG's reference pathway by orthology. The organism may not use every step.

[KDO2-lipid A biosynthesis, Raetz pathway, LpxL-LpxM type (module M00060, partly present)]
Step 2: UDP-3-O-(3-hydroxytetradecanoyl)-N-acetylglucosamine <=> UDP-3-O-(3-hydroxytetradecanoyl)-D-glucosamine. UDP-3-O-(3-hydroxytetradecanoyl)-N-acetylglucosamine + H2O <=> UDP-3-O-(3-hydroxytetradecanoyl)-D-glucosamine + Acetate (R04587, EC 3.5.1.108). Catalysed by UDP-3-O-[3-hydroxymyristoyl] N-acetylglucosamine deacetylase: EOV40_008880.
Step 3: UDP-3-O-(3-hydroxytetradecanoyl)-D-glucosamine <=> UDP-2,3-bis(3-hydroxytetradecanoyl)glucosamine. UDP-3-O-(3-hydroxytetradecanoyl)-D-glucosamine + (3R)-3-Hydroxytetradecanoyl-[acyl-carrier protein] <=> UDP-2,3-bis(3-hydroxytetradecanoyl)glucosamine + Acyl-carrier protein (R04550, EC 2.3.1.191). Catalysed by UDP-3-O-[3-hydroxymyristoyl] glucosamine N-acyltransferase: lpxD (EOV40_003060).
Step 4: UDP-2,3-bis(3-hydroxytetradecanoyl)glucosamine <=> Lipid X. UDP-2,3-bis(3-hydroxytetradecanoyl)glucosamine + H2O <=> UMP + Lipid X (R04549, EC 3.6.1.54). Catalysed by UDP-2,3-diacylglucosamine hydrolase: EOV40_003075.
Step 5: UDP-2,3-bis(3-hydroxytetradecanoyl)glucosamine + Lipid X <=> Lipid A disaccharide. UDP-2,3-bis(3-hydroxytetradecanoyl)glucosamine + Lipid X <=> UDP + Lipid A disaccharide (R04606, EC 2.4.1.182). Catalysed by lipid-A-disaccharide synthase: lpxB (EOV40_008210).
Step 6: Lipid A disaccharide <=> 2,3,2'3'-Tetrakis(3-hydroxytetradecanoyl)-D-glucosaminyl-1,6-beta-D-glucosamine 1,4'-bisphosphate. ATP + Lipid A disaccharide <=> ADP + 2,3,2'3'-Tetrakis(3-hydroxytetradecanoyl)-D-glucosaminyl-1,6-beta-D-glucosamine 1,4'-bisphosphate (R04657, EC 2.7.1.130). Catalysed by tetraacyldisaccharide 4'-kinase: EOV40_005400.
Step 7: 2,3,2'3'-Tetrakis(3-hydroxytetradecanoyl)-D-glucosaminyl-1,6-beta-D-glucosamine 1,4'-bisphosphate <=> 3-Deoxy-D-manno-octulosonyl-lipid IV(A). 2,3,2'3'-Tetrakis(3-hydroxytetradecanoyl)-D-glucosaminyl-1,6-beta-D-glucosamine 1,4'-bisphosphate + CMP-3-deoxy-D-manno-octulosonate <=> 3-Deoxy-D-manno-octulosonyl-lipid IV(A) + CMP (R04658, EC 2.4.99.12). Catalysed by 3-deoxy-D-manno-octulosonic-acid transferase: EOV40_005395.
Step 8: 3-Deoxy-D-manno-octulosonyl-lipid IV(A) <=> KDO2-lipid IVA. 3-Deoxy-D-manno-octulosonyl-lipid IV(A) + CMP-3-deoxy-D-manno-octulosonate <=> KDO2-lipid IVA + CMP (R05074, EC 2.4.99.13). Catalysed by 3-deoxy-D-manno-octulosonic-acid transferase: EOV40_005395.
Step 9: KDO2-lipid IVA <=> Lauroyl-KDO2-lipid IV(A). Dodecanoyl-[acyl-carrier protein] + KDO2-lipid IVA <=> Lauroyl-KDO2-lipid IV(A) + Acyl-carrier protein (R05146, EC 2.3.1.241). Catalysed by Kdo2-lipid IVA lauroyltransferase/acyltransferase: EOV40_005405.
Step 10: Lauroyl-KDO2-lipid IV(A) <=> KDO2-lipid A. Reaction R05075. No gene is listed for this step.

[Heme biosynthesis, plants and bacteria, glutamate => heme (module M00121, partly present)]
Step 1: L-Glutamate <=> L-Glutamyl-tRNA(Glu). tRNA(Glu) + L-Glutamate + ATP <=> L-Glutamyl-tRNA(Glu) + Diphosphate + AMP (R05578, EC 6.1.1.17). Catalysed by glutamyl-tRNA synthetase: EOV40_003555, EOV40_008945.
Step 2: L-Glutamyl-tRNA(Glu) <=> (S)-4-Amino-5-oxopentanoate. Reaction R04109. No gene is listed for this step.
Step 3: (S)-4-Amino-5-oxopentanoate <=> 5-Aminolevulinate. Reaction R02272. No gene is listed for this step.
Step 4: 5-Aminolevulinate <=> Porphobilinogen. 2 5-Aminolevulinate <=> Porphobilinogen + 2 H2O (R00036, EC 4.2.1.24). Catalysed by porphobilinogen synthase: hemB (EOV40_009045).
Step 5: Porphobilinogen <=> Hydroxymethylbilane. 4 Porphobilinogen + H2O <=> Hydroxymethylbilane + 4 Ammonia (R00084, EC 2.5.1.61). Catalysed by hydroxymethylbilane synthase: hemC (EOV40_003730).
Step 6: Hydroxymethylbilane <=> Uroporphyrinogen III. Hydroxymethylbilane <=> Uroporphyrinogen III + H2O (R03165, EC 4.2.1.75). Catalysed by uroporphyrinogen-III synthase: EOV40_003735.
Step 7: Uroporphyrinogen III <=> Coproporphyrinogen III. Uroporphyrinogen III <=> Coproporphyrinogen III + 4 CO2 (R03197, EC 4.1.1.37). Catalysed by uroporphyrinogen decarboxylase: EOV40_000225.
Step 8: Coproporphyrinogen III <=> Protoporphyrinogen IX. Coproporphyrinogen III + Oxygen <=> Protoporphyrinogen IX + 2 CO2 + 2 H2O (R03220, EC 1.3.3.3). Catalysed by coproporphyrinogen III oxidase: hemF (EOV40_003775). Alternatively: Coproporphyrinogen III + 2 S-Adenosyl-L-methionine <=> Protoporphyrinogen IX + 2 CO2 + 2 L-Methionine + 2 5'-Deoxyadenosine (R06895, EC 1.3.98.3). Catalysed by oxygen-independent coproporphyrinogen III oxidase: hemN (EOV40_012445).
Step 9: Protoporphyrinogen IX <=> Protoporphyrin. Protoporphyrinogen IX + 3 Acceptor <=> Protoporphyrin + 3 Reduced acceptor (R12605, EC 1.3.99.-). Catalysed by protoporphyrinogen IX oxidase: hemJ (EOV40_000215).
Step 10: Protoporphyrin <=> Heme. Protoporphyrin + Fe2+ <=> Heme + 2 H+ (R00310, EC 4.98.1.1). Catalysed by protoporphyrin/coproporphyrin ferrochelatase: EOV40_012340.

[Riboflavin biosynthesis, plants and bacteria, GTP => riboflavin/FMN/FAD (module M00125, partly present)]
Step 1: GTP <=> 2,5-Diamino-6-(5-phospho-D-ribosylamino)pyrimidin-4(3H)-one. GTP + 4 H2O <=> Formate + 2,5-Diamino-6-(5-phospho-D-ribosylamino)pyrimidin-4(3H)-one + 2 Orthophosphate (R00425, EC 3.5.4.25). Catalysed by 3,4-dihydroxy 2-butanone 4-phosphate synthase / GTP cyclohydrolase II: ribB (EOV40_008640).
Step 2: 2,5-Diamino-6-(5-phospho-D-ribosylamino)pyrimidin-4(3H)-one <=> 5-Amino-6-(5'-phosphoribosylamino)uracil. 2,5-Diamino-6-(5-phospho-D-ribosylamino)pyrimidin-4(3H)-one + H2O <=> 5-Amino-6-(5'-phosphoribosylamino)uracil + Ammonia (R03459, EC 3.5.4.26). Catalysed by diaminohydroxyphosphoribosylaminopyrimidine deaminase / 5-amino-6-(5-phosphoribosylamino)uracil reductase: ribD (EOV40_008650).
Step 3: 5-Amino-6-(5'-phosphoribosylamino)uracil <=> 5-Amino-6-(5'-phospho-D-ribitylamino)uracil. 5-Amino-6-(5'-phospho-D-ribitylamino)uracil + NADP+ <=> 5-Amino-6-(5'-phosphoribosylamino)uracil + NADPH + H+ (R03458, EC 1.1.1.193). Catalysed by diaminohydroxyphosphoribosylaminopyrimidine deaminase / 5-amino-6-(5-phosphoribosylamino)uracil reductase: ribD.
Step 4: 5-Amino-6-(5'-phospho-D-ribitylamino)uracil <=> 5-Amino-6-(1-D-ribitylamino)uracil. Reaction R07280. No gene is listed for this step.
Step 5: New starting compound: D-Ribulose 5-phosphate <=> L-3,4-Dihydroxybutan-2-one 4-phosphate. D-Ribulose 5-phosphate <=> L-3,4-Dihydroxybutan-2-one 4-phosphate + Formate (R07281, EC 4.1.99.12). Catalysed by 3,4-dihydroxy 2-butanone 4-phosphate synthase / GTP cyclohydrolase II: ribB.
Step 6: 5-Amino-6-(1-D-ribitylamino)uracil + L-3,4-Dihydroxybutan-2-one 4-phosphate <=> 6,7-Dimethyl-8-(D-ribityl)lumazine. 5-Amino-6-(1-D-ribitylamino)uracil + L-3,4-Dihydroxybutan-2-one 4-phosphate <=> 6,7-Dimethyl-8-(D-ribityl)lumazine + 2 H2O + Orthophosphate (R04457, EC 2.5.1.78). Catalysed by 6,7-dimethyl-8-ribityllumazine synthase: EOV40_008635.
Step 7: 6,7-Dimethyl-8-(D-ribityl)lumazine <=> Riboflavin. 2 6,7-Dimethyl-8-(D-ribityl)lumazine <=> Riboflavin + 5-Amino-6-(1-D-ribitylamino)uracil (R00066, EC 2.5.1.9). Catalysed by riboflavin synthase: EOV40_008645.
Step 8: Riboflavin <=> FMN. ATP + Riboflavin <=> ADP + FMN (R00549, EC 2.7.1.26). Catalysed by riboflavin kinase / FMN adenylyltransferase: EOV40_003450.
Step 9: FMN <=> FAD. ATP + FMN <=> Diphosphate + FAD (R00161, EC 2.7.7.2). Catalysed by riboflavin kinase / FMN adenylyltransferase: EOV40_003450.

[Methionine biosynthesis, aspartate => homoserine => methionine (module M00017, partly present)]
Step 1: L-Aspartate <=> 4-Phospho-L-aspartate. Reaction R00480 (EOV40_005190), as in step 1 of module M00016.
Step 2: 4-Phospho-L-aspartate <=> L-Aspartate 4-semialdehyde. Reaction R02291 (EOV40_000365), as in step 2 of module M00016.
Step 3: L-Aspartate 4-semialdehyde <=> L-Homoserine. Reaction R01773 (EOV40_010245), as in step 3 of module M00018. Alternatively: Reaction R01775 (EOV40_010245), as in step 3 of module M00018.
Step 4: L-Homoserine <=> O-Succinyl-L-homoserine. Succinyl-CoA + L-Homoserine <=> CoA + O-Succinyl-L-homoserine (R01777, EC 2.3.1.46). Catalysed by homoserine O-acetyltransferase/O-succinyltransferase: EOV40_002955.
Step 5: O-Succinyl-L-homoserine <=> L-Cystathionine. Reaction R03260. No gene is listed for this step.
Step 6: From the product of step 3: L-Homoserine <=> O-Phospho-L-homoserine. Reaction R01771 (EOV40_009240), as in step 4 of module M00018.
Step 7: O-Phospho-L-homoserine <=> L-Cystathionine. Reaction R13363. No gene is listed for this step.
Step 8: L-Cystathionine <=> L-Homocysteine. L-Cystathionine + H2O <=> L-Homocysteine + Ammonia + Pyruvate (R01286, EC 4.4.1.13). Catalysed by cysteine-S-conjugate beta-lyase: metC (EOV40_005515).
Step 9: L-Homocysteine <=> L-Methionine. 5-Methyltetrahydrofolate + L-Homocysteine <=> Tetrahydrofolate + L-Methionine (R00946, EC 2.1.1.13). Catalysed by 5-methyltetrahydrofolate--homocysteine methyltransferase: metH (EOV40_011885).

[C5 isoprenoid biosynthesis, non-mevalonate pathway (module M00096, partly present)]
Step 1: D-Glyceraldehyde 3-phosphate + Pyruvate <=> 1-Deoxy-D-xylulose 5-phosphate. Pyruvate + D-Glyceraldehyde 3-phosphate <=> 1-Deoxy-D-xylulose 5-phosphate + CO2 (R05636, EC 2.2.1.7). Catalysed by 1-deoxy-D-xylulose-5-phosphate synthase: EOV40_001995, EOV40_006920.
Step 2: 1-Deoxy-D-xylulose 5-phosphate <=> 2-C-Methyl-D-erythritol 4-phosphate. 2-C-Methyl-D-erythritol 4-phosphate + NADP+ <=> 1-Deoxy-D-xylulose 5-phosphate + NADPH + H+ (R05688, EC 1.1.1.267). Catalysed by 1-deoxy-D-xylulose-5-phosphate reductoisomerase: EOV40_003040.
Step 3: 2-C-Methyl-D-erythritol 4-phosphate <=> 4-(Cytidine 5'-diphospho)-2-C-methyl-D-erythritol. 2-C-Methyl-D-erythritol 4-phosphate + CTP <=> 4-(Cytidine 5'-diphospho)-2-C-methyl-D-erythritol + Diphosphate (R05633, EC 2.7.7.60). Catalysed by 2-C-methyl-D-erythritol 4-phosphate cytidylyltransferase / 2-C-methyl-D-erythritol 2,4-cyclodiphosphate synthase: EOV40_008290.
Step 4: 4-(Cytidine 5'-diphospho)-2-C-methyl-D-erythritol <=> 2-Phospho-4-(cytidine 5'-diphospho)-2-C-methyl-D-erythritol. 4-(Cytidine 5'-diphospho)-2-C-methyl-D-erythritol + ATP <=> 2-Phospho-4-(cytidine 5'-diphospho)-2-C-methyl-D-erythritol + ADP (R05634, EC 2.7.1.148). Catalysed by 4-diphosphocytidyl-2-C-methyl-D-erythritol kinase: EOV40_002035.
Step 5: 2-Phospho-4-(cytidine 5'-diphospho)-2-C-methyl-D-erythritol <=> 2-C-Methyl-D-erythritol 2,4-cyclodiphosphate. 2-Phospho-4-(cytidine 5'-diphospho)-2-C-methyl-D-erythritol <=> 2-C-Methyl-D-erythritol 2,4-cyclodiphosphate + CMP (R05637, EC 4.6.1.12). Catalysed by 2-C-methyl-D-erythritol 4-phosphate cytidylyltransferase / 2-C-methyl-D-erythritol 2,4-cyclodiphosphate synthase: EOV40_008290.
Step 6: 2-C-Methyl-D-erythritol 2,4-cyclodiphosphate <=> 1-Hydroxy-2-methyl-2-butenyl 4-diphosphate. 2-C-Methyl-D-erythritol 2,4-cyclodiphosphate + 2 Reduced ferredoxin <=> 1-Hydroxy-2-methyl-2-butenyl 4-diphosphate + H2O + 2 Oxidized ferredoxin (R08689, EC 1.17.7.1). Catalysed by (E)-4-hydroxy-3-methylbut-2-enyl-diphosphate synthase: ispG (EOV40_005205). Alternatively: 1-Hydroxy-2-methyl-2-butenyl 4-diphosphate + H2O + Oxidized flavodoxin <=> 2-C-Methyl-D-erythritol 2,4-cyclodiphosphate + Reduced flavodoxin (R10859, EC 1.17.7.3). Catalysed by (E)-4-hydroxy-3-methylbut-2-enyl-diphosphate synthase: ispG.
Step 7: 1-Hydroxy-2-methyl-2-butenyl 4-diphosphate <=> Isopentenyl diphosphate. 1-Hydroxy-2-methyl-2-butenyl 4-diphosphate + 2 Reduced ferredoxin + 2 H+ <=> Isopentenyl diphosphate + 2 Oxidized ferredoxin + H2O (R05884, EC 1.17.7.4). Catalysed by 4-hydroxy-3-methylbut-2-en-1-yl diphosphate reductase: ispH (EOV40_009245).
Step 8: Isopentenyl diphosphate <=> Dimethylallyl diphosphate. Reaction R01123. No gene is listed for this step.

[De novo pyrimidine biosynthesis, glutamine (+ PRPP) => UMP (module M00051, partly present)]
Step 1: L-Glutamine <=> Carbamoyl phosphate. 2 ATP + L-Glutamine + HCO3- + H2O <=> 2 ADP + Orthophosphate + L-Glutamate + Carbamoyl phosphate (R00575, EC 6.3.5.5). Catalysed by carbamoyl-phosphate synthase large subunit: carB (EOV40_004490); carbamoyl-phosphate synthase small subunit: carA (EOV40_004495).
Step 2: Carbamoyl phosphate <=> N-Carbamoyl-L-aspartate. Carbamoyl phosphate + L-Aspartate <=> Orthophosphate + N-Carbamoyl-L-aspartate (R01397, EC 2.1.3.2). Catalysed by aspartate carbamoyltransferase catalytic subunit: EOV40_003550.
Step 3: N-Carbamoyl-L-aspartate <=> (S)-Dihydroorotate. (S)-Dihydroorotate + H2O <=> N-Carbamoyl-L-aspartate (R01993, EC 3.5.2.3). Catalysed by dihydroorotase: EOV40_000745, EOV40_003545.
Step 4: (S)-Dihydroorotate <=> Orotate. (S)-Dihydroorotate + Fumarate <=> Orotate + Succinate (R01867, EC 1.3.98.1). Catalysed by dihydroorotate dehydrogenase (fumarate): EOV40_006810. Alternatively: (S)-Dihydroorotate + Quinone <=> Orotate + Hydroquinone (R01868, EC 1.3.5.2). Catalysed by dihydroorotate dehydrogenase: EOV40_001330.
Step 5: Orotate + 5-Phospho-alpha-D-ribose 1-diphosphate <=> Orotidine 5'-phosphate. Orotidine 5'-phosphate + Diphosphate <=> Orotate + 5-Phospho-alpha-D-ribose 1-diphosphate (R01870, EC 2.4.2.10). Catalysed by orotate phosphoribosyltransferase: EOV40_004885.
Step 6: Orotidine 5'-phosphate <=> UMP. Orotidine 5'-phosphate <=> UMP + CO2 (R00965, EC 4.1.1.23). Catalysed by orotidine-5'-phosphate decarboxylase: pyrF (EOV40_010420).

[Thiamine biosynthesis, prokaryotes, AIR (+ DXP/glycine) => TMP/TPP (module M00895, partly present)]
Step 1: Sulfur-carrier protein <=> Adenylyl-[sulfur-carrier protein]. Reaction R07459. No gene is listed for this step.
Step 2: Adenylyl-[sulfur-carrier protein] <=> Thiocarboxy-[sulfur-carrier protein]. Reaction R07461. No gene is listed for this step.
Step 3: New starting compound: Glycine <=> Iminoglycine. Glycine + Oxygen <=> Iminoglycine + Hydrogen peroxide (R07463, EC 1.4.3.19). Catalysed by glycine oxidase: thiO (EOV40_005055).
Step 4: 1-Deoxy-D-xylulose 5-phosphate + Iminoglycine + Thiocarboxy-[sulfur-carrier protein] <=> 2-[(2R,5Z)-2-Carboxy-4-methylthiazol-5(2H)-ylidene]ethyl phosphate. 1-Deoxy-D-xylulose 5-phosphate + Iminoglycine + Thiocarboxy-[sulfur-carrier protein] <=> 2-[(2R,5Z)-2-Carboxy-4-methylthiazol-5(2H)-ylidene]ethyl phosphate + Sulfur-carrier protein + 2 H2O (R10247, EC 2.8.1.10). Catalysed by thiazole synthase: EOV40_005065.
Step 5: 2-[(2R,5Z)-2-Carboxy-4-methylthiazol-5(2H)-ylidene]ethyl phosphate <=> 2-(2-Carboxy-4-methylthiazol-5-yl)ethyl phosphate. Reaction R09977. No gene is listed for this step.
Step 6: New starting compound: Aminoimidazole ribotide <=> 4-Amino-2-methyl-5-(phosphooxymethyl)pyrimidine. Aminoimidazole ribotide + S-Adenosyl-L-methionine <=> 4-Amino-2-methyl-5-(phosphooxymethyl)pyrimidine + 5'-Deoxyadenosine + L-Methionine + Formate + CO (R03472, EC 4.1.99.17). Catalysed by phosphomethylpyrimidine synthase: thiC (EOV40_012250).
Step 7: 4-Amino-2-methyl-5-(phosphooxymethyl)pyrimidine <=> 4-Amino-5-hydroxymethyl-2-methylpyrimidine diphosphate. ATP + 4-Amino-2-methyl-5-(phosphooxymethyl)pyrimidine <=> ADP + 4-Amino-5-hydroxymethyl-2-methylpyrimidine diphosphate (R04509, EC 2.7.4.7). Catalysed by hydroxymethylpyrimidine/phosphomethylpyrimidine kinase: thiD (EOV40_006165).
Step 8: 4-Amino-5-hydroxymethyl-2-methylpyrimidine diphosphate + 2-(2-Carboxy-4-methylthiazol-5-yl)ethyl phosphate <=> Thiamin monophosphate. 4-Amino-5-hydroxymethyl-2-methylpyrimidine diphosphate + 2-(2-Carboxy-4-methylthiazol-5-yl)ethyl phosphate <=> Thiamin monophosphate + Diphosphate + CO2 (R10712, EC 2.5.1.3). Catalysed by thiamine-phosphate pyrophosphorylase: EOV40_001380, EOV40_005070.
Step 9: Thiamin monophosphate <=> Thiamin diphosphate. ATP + Thiamin monophosphate <=> ADP + Thiamin diphosphate (R00617, EC 2.7.4.16). Catalysed by thiamine-monophosphate kinase: thiL (EOV40_005800).

[Ubiquinone biosynthesis, prokaryotes, chorismate (+ polyprenyl-PP) => ubiquinol (module M00117, partly present)]
Step 1: Chorismate <=> 4-Hydroxybenzoate. Reaction R01302. No gene is listed for this step.
Step 2: 4-Hydroxybenzoate + all-trans-Polyprenyl diphosphate <=> 4-Hydroxy-3-polyprenylbenzoate. all-trans-Polyprenyl diphosphate + 4-Hydroxybenzoate <=> 4-Hydroxy-3-polyprenylbenzoate + Diphosphate (R05000, EC 2.5.1.39). Catalysed by 4-hydroxybenzoate polyprenyltransferase: EOV40_008145.
Step 3: 4-Hydroxy-3-polyprenylbenzoate <=> 2-Polyprenylphenol. Reaction R04985. No gene is listed for this step.
Step 4: 2-Polyprenylphenol <=> 2-Polyprenyl-6-hydroxyphenol. Reaction R08768. No gene is listed for this step.
Step 5: 2-Polyprenyl-6-hydroxyphenol <=> 2-Polyprenyl-6-methoxyphenol. 2-Polyprenyl-6-hydroxyphenol + S-Adenosyl-L-methionine <=> 2-Polyprenyl-6-methoxyphenol + S-Adenosyl-L-homocysteine (R08769, EC 2.1.1.222). Catalysed by 2-polyprenyl-6-hydroxyphenyl methylase / 3-demethylubiquinone-9 3-methyltransferase: ubiG (EOV40_005185).
Step 6: 2-Polyprenyl-6-methoxyphenol <=> 2-Methoxy-6-all-trans-polyprenyl-1,4-benzoquinol. 2-Polyprenyl-6-methoxyphenol + Oxygen <=> 2-Methoxy-6-all-trans-polyprenyl-1,4-benzoquinol + H2O (R12658, EC 1.14.13.-). Catalysed by 2-octaprenyl-6-methoxyphenol hydroxylase: EOV40_008385.
Step 7: 2-Methoxy-6-all-trans-polyprenyl-1,4-benzoquinol <=> 5-Methoxy-2-methyl-3-(all-trans-polyprenyl)benzene-1,4-diol. S-Adenosyl-L-methionine + 2-Methoxy-6-all-trans-polyprenyl-1,4-benzoquinol <=> S-Adenosyl-L-homocysteine + 5-Methoxy-2-methyl-3-(all-trans-polyprenyl)benzene-1,4-diol (R09737, EC 2.1.1.201). Catalysed by demethylmenaquinone methyltransferase / 2-methoxy-6-polyprenyl-1,4-benzoquinol methylase: EOV40_005725.
Step 8: 5-Methoxy-2-methyl-3-(all-trans-polyprenyl)benzene-1,4-diol <=> 3-Demethylubiquinol. Reaction R12067. No gene is listed for this step.
Step 9: 3-Demethylubiquinol <=> Ubiquinol. S-Adenosyl-L-methionine + 3-Demethylubiquinol <=> S-Adenosyl-L-homocysteine + Ubiquinol (R12657, EC 2.1.1.64). Catalysed by 2-polyprenyl-6-hydroxyphenyl methylase / 3-demethylubiquinone-9 3-methyltransferase: ubiG.

[Pyridoxal phosphate biosynthesis, erythrose-4P => pyridoxal-P (module M00124, partly present)]
Step 1: D-Erythrose 4-phosphate <=> 4-Phospho-D-erythronate. Reaction R01825. No gene is listed for this step.
Step 2: 4-Phospho-D-erythronate <=> 2-Oxo-3-hydroxy-4-phosphobutanoate. Reaction R04210. No gene is listed for this step.
Step 3: 2-Oxo-3-hydroxy-4-phosphobutanoate <=> O-Phospho-4-hydroxy-L-threonine. O-Phospho-4-hydroxy-L-threonine + 2-Oxoglutarate <=> 2-Oxo-3-hydroxy-4-phosphobutanoate + L-Glutamate (R05085, EC 2.6.1.52). Catalysed by phosphoserine aminotransferase: EOV40_000335.
Step 4: O-Phospho-4-hydroxy-L-threonine <=> 2-Amino-3-oxo-4-phosphonooxybutyrate. O-Phospho-4-hydroxy-L-threonine + NAD+ <=> 2-Amino-3-oxo-4-phosphonooxybutyrate + NADH + H+ (R05681, EC 1.1.1.262). Catalysed by 4-hydroxythreonine-4-phosphate dehydrogenase: pdxA (EOV40_010440).
Step 5: 2-Amino-3-oxo-4-phosphonooxybutyrate <=> 3-Amino-2-oxopropyl phosphate. 2-Amino-3-oxo-4-phosphonooxybutyrate <=> 3-Amino-2-oxopropyl phosphate + CO2 (R07406, EC 1.1.1.262). Catalysed by 4-hydroxythreonine-4-phosphate dehydrogenase: pdxA.
Step 6: 3-Amino-2-oxopropyl phosphate <=> Pyridoxine phosphate. 3-Amino-2-oxopropyl phosphate + 1-Deoxy-D-xylulose 5-phosphate <=> Pyridoxine phosphate + Orthophosphate + 2 H2O (R05838, EC 2.6.99.2). Catalysed by pyridoxine 5-phosphate synthase: EOV40_010445.
Step 7: Pyridoxine phosphate <=> Pyridoxal phosphate. Pyridoxine phosphate + Oxygen <=> Hydrogen peroxide + Pyridoxal phosphate (R00278, EC 1.4.3.5). Catalysed by pyridoxamine 5'-phosphate oxidase: pdxH (EOV40_005315).

[Purine degradation, xanthine => urea (module M00546, partly present)]
Step 1: Xanthine <=> Urate. Xanthine + NAD+ + H2O <=> Urate + NADH + H+ (R02103, EC 1.17.1.4). Catalysed by xanthine dehydrogenase small subunit: xdhA (EOV40_005995), EOV40_007280; xanthine dehydrogenase large subunit: xdhB (EOV40_005990).
Step 2: Urate <=> 5-Hydroxyisourate. Urate + NADH + H+ + Oxygen <=> 5-Hydroxyisourate + NAD+ + H2O (R09514, EC 1.14.13.113). Catalysed by FAD-dependent urate hydroxylase: EOV40_006020.
Step 3: 5-Hydroxyisourate <=> 5-Hydroxy-2-oxo-4-ureido-2,5-dihydro-1H-imidazole-5-carboxylate. 5-Hydroxyisourate + H2O <=> 5-Hydroxy-2-oxo-4-ureido-2,5-dihydro-1H-imidazole-5-carboxylate (R06601, EC 3.5.2.17). Catalysed by 5-hydroxyisourate hydrolase: uraH (EOV40_006005).
Step 4: 5-Hydroxy-2-oxo-4-ureido-2,5-dihydro-1H-imidazole-5-carboxylate <=> (S)-Allantoin. 5-Hydroxy-2-oxo-4-ureido-2,5-dihydro-1H-imidazole-5-carboxylate <=> (S)-Allantoin + CO2 (R06604, EC 4.1.1.97). Catalysed by 2-oxo-4-hydroxy-4-carboxy-5-ureidoimidazoline decarboxylase: uraD (EOV40_006010).
Step 5: (S)-Allantoin <=> Allantoate. (S)-Allantoin + H2O <=> Allantoate (R02425, EC 3.5.2.5). Catalysed by allantoinase: puuE (EOV40_006015).
Step 6: Allantoate <=> Urea. Reaction R02422. No gene is listed for this step.

[Trehalose biosynthesis, D-glucose-1P => trehalose (module M00565, partly present)]
Step 1: D-Glucose 1-phosphate <=> ADP-glucose. Reaction R00948. No gene is listed for this step.
Step 2: ADP-glucose <=> Amylose. ADP-glucose + Amylose <=> ADP + Amylose (R02421, EC 2.4.1.21). Catalysed by starch synthase: glgA (EOV40_009605).
Step 3: Amylose <=> Starch (R02110, EC 2.4.1.18). Catalysed by 1,4-alpha-glucan branching enzyme: glgB (EOV40_009600).
Step 4: Starch <=> Maltodextrin. Starch + n H2O <=> (n+1) Maltodextrin (R11261, EC 3.2.1.68). Catalysed by isoamylase: glgX (EOV40_009610).
Step 5: Maltodextrin <=> 1-alpha-D-[(1->4)-alpha-D-Glucosyl](n-1)-alpha-D-glucopyranoside (R01824, EC 5.4.99.15). Catalysed by (1->4)-alpha-D-glucan 1-alpha-D-glucosylmutase: treY (EOV40_009590).
Step 6: 1-alpha-D-[(1->4)-alpha-D-Glucosyl](n-1)-alpha-D-glucopyranoside <=> alpha,alpha-Trehalose. 1-alpha-D-[(1->4)-alpha-D-Glucosyl](n-1)-alpha-D-glucopyranoside + H2O <=> alpha,alpha-Trehalose + Maltodextrin (R11256, EC 3.2.1.141). Catalysed by maltooligosyltrehalose trehalohydrolase: treZ (EOV40_009595).

[GABA (gamma-Aminobutyrate) shunt (module M00027, partly present)]
Step 1: L-Glutamate <=> 4-Aminobutanoate. Reaction R00261. No gene is listed for this step.
Step 2: 4-Aminobutanoate <=> Succinate semialdehyde. 4-Aminobutanoate + 2-Oxoglutarate <=> Succinate semialdehyde + L-Glutamate (R01648, EC 2.6.1.19). Catalysed by 4-aminobutyrate aminotransferase / (S)-3-amino-2-methylpropionate transaminase / 5-aminovalerate transaminase: gabT (EOV40_012295). Alternatively: 4-Aminobutanoate + Pyruvate <=> Succinate semialdehyde + L-Alanine (R10178, EC 2.6.1.96). Catalysed by 4-aminobutyrate---pyruvate transaminase: EOV40_011170.
Step 3: Succinate semialdehyde <=> Succinate. Succinate semialdehyde + NAD+ + H2O <=> Succinate + NADH + H+ (R00713, EC 1.2.1.16). Catalysed by succinate-semialdehyde dehydrogenase / glutarate-semialdehyde dehydrogenase: EOV40_000340, EOV40_006125, EOV40_006395, EOV40_009465, EOV40_010635. Alternatively: Succinate semialdehyde + NADP+ + H2O <=> Succinate + NADPH + H+ (R00714, EC 1.2.1.16, 1.2.1.79). Catalysed by succinate-semialdehyde dehydrogenase / glutarate-semialdehyde dehydrogenase: EOV40_000340, EOV40_006125, EOV40_006395, EOV40_009465, EOV40_010635.

[NAD biosynthesis, aspartate => quinolinate => NAD (module M00115, partly present)]
Step 1: L-Aspartate <=> Iminoaspartate. Reaction R00481 or R07410 or R07407. No gene is listed for this step.
Step 2: Iminoaspartate <=> Quinolinate. Quinolinate + 2 H2O + Orthophosphate <=> Iminoaspartate + Glycerone phosphate (R04292, EC 2.5.1.72). Catalysed by quinolinate synthase: nadA (EOV40_009440).
Step 3: Quinolinate <=> Nicotinate D-ribonucleotide. Nicotinate D-ribonucleotide + Diphosphate + CO2 <=> Quinolinate + 5-Phospho-alpha-D-ribose 1-diphosphate (R03348, EC 2.4.2.19). Catalysed by nicotinate-nucleotide pyrophosphorylase (carboxylating): nadC (EOV40_009435).
Step 4: Nicotinate D-ribonucleotide <=> Deamino-NAD+. ATP + Nicotinate D-ribonucleotide <=> Diphosphate + Deamino-NAD+ (R03005, EC 2.7.7.18). Catalysed by nicotinate-nucleotide adenylyltransferase: EOV40_001890.
Step 5: Deamino-NAD+ <=> NAD+. ATP + Deamino-NAD+ + L-Glutamine + H2O <=> AMP + Diphosphate + NAD+ + L-Glutamate (R00257, EC 6.3.5.1). Catalysed by NAD+ synthase (glutamine-hydrolysing): EOV40_000025.

[Pantothenate biosynthesis, valine/L-aspartate => pantothenate (module M00119, partly present)]
Step 1: L-Valine <=> 3-Methyl-2-oxobutanoic acid. Reaction R01214 (EOV40_009090, EOV40_010285), as in step 5 of module M00019.
Step 2: 3-Methyl-2-oxobutanoic acid <=> 2-Dehydropantoate. 5,10-Methylenetetrahydrofolate + 3-Methyl-2-oxobutanoic acid + H2O <=> Tetrahydrofolate + 2-Dehydropantoate (R01226, EC 2.1.2.11). Catalysed by 3-methyl-2-oxobutanoate hydroxymethyltransferase: panB (EOV40_003845).
Step 3: 2-Dehydropantoate <=> (R)-Pantoate. (R)-Pantoate + NADP+ <=> 2-Dehydropantoate + NADPH + H+ (R02472, EC 1.1.1.169). Catalysed by 2-dehydropantoate 2-reductase: EOV40_005910.
Step 4: New starting compound: L-Aspartate <=> beta-Alanine. Reaction R00489. No gene is listed for this step.
Step 5: (R)-Pantoate + beta-Alanine <=> Pantothenate. ATP + (R)-Pantoate + beta-Alanine <=> AMP + Diphosphate + Pantothenate (R02473, EC 6.3.2.1). Catalysed by pantoate--beta-alanine ligase: EOV40_009105.

[Assimilatory sulfate reduction, sulfate => H2S (module M00176, partly present)]
Step 1: Sulfate <=> Adenylyl sulfate. ATP + Sulfate <=> Diphosphate + Adenylyl sulfate (R00529, EC 2.7.7.4). Catalysed by bifunctional enzyme CysN/CysC: cysC (EOV40_005375); sulfate adenylyltransferase subunit 2: EOV40_005370.
Step 2: Adenylyl sulfate <=> 3'-Phosphoadenylyl sulfate. ATP + Adenylyl sulfate <=> ADP + 3'-Phosphoadenylyl sulfate (R00509, EC 2.7.1.25). Catalysed by bifunctional enzyme CysN/CysC: cysC.
Step 3: 3'-Phosphoadenylyl sulfate <=> Sulfite. Thioredoxin + 3'-Phosphoadenylyl sulfate <=> Thioredoxin disulfide + Sulfite + Adenosine 3',5'-bisphosphate (R02021, EC 1.8.4.8). Catalysed by phosphoadenosine phosphosulfate reductase: EOV40_005365.
Step 4: Sulfite <=> Hydrogen sulfide. Hydrogen sulfide + 3 NADP+ + 3 H2O <=> Sulfite + 3 NADPH + 3 H+ (R00858, EC 1.8.1.2). Catalysed by sulfite reductase (NADPH) hemoprotein beta-component: EOV40_005385.

[Adenine ribonucleotide degradation, AMP => Urate (module M00958, partly present)]
Step 1: AMP <=> IMP. Reaction R00181. No gene is listed for this step.
Step 2: IMP <=> Inosine. Reaction R01126. No gene is listed for this step.
Step 3: From the substrate of step 1: AMP <=> Adenosine. Reaction R00183. No gene is listed for this step.
Step 4: Adenosine <=> Inosine. Adenosine + H2O <=> Inosine + Ammonia (R01560, EC 3.5.4.4). Catalysed by purine-nucleoside/S-methyl-5'-thioadenosine phosphorylase / adenosine deaminase: pgeF.
Step 5: Inosine <=> Hypoxanthine. Inosine + Orthophosphate <=> Hypoxanthine + alpha-D-Ribose 1-phosphate (R01863, EC 2.4.2.1). Catalysed by purine-nucleoside/S-methyl-5'-thioadenosine phosphorylase / adenosine deaminase: pgeF.
Step 6: Hypoxanthine <=> Xanthine. Hypoxanthine + NAD+ + H2O <=> Xanthine + NADH + H+ (R01768, EC 1.17.1.4). Catalysed by xanthine dehydrogenase small subunit: xdhA, EOV40_007280; xanthine dehydrogenase large subunit: xdhB.
Step 7: Xanthine <=> Urate. Reaction R02103 (xdhA, EOV40_007280, xdhB), as in step 1 of module M00546.

[Phenylalanine biosynthesis, chorismate => phenylpyruvate => phenylalanine (module M00024, partly present)]
Step 1: Chorismate <=> Prephenate (R01715, EC 5.4.99.5). Catalysed by chorismate mutase: EOV40_004905.
Step 2: Prephenate <=> Phenylpyruvate. Prephenate <=> Phenylpyruvate + H2O + CO2 (R01373, EC 4.2.1.51). Catalysed by prephenate dehydratase: EOV40_005485.
Step 3: Phenylpyruvate <=> L-Phenylalanine. L-Phenylalanine + 2-Oxoglutarate <=> Phenylpyruvate + L-Glutamate (R00694, EC 2.6.1.1, 2.6.1.9). Catalysed by aspartate aminotransferase: EOV40_009125, EOV40_009130, EOV40_009570; histidinol-phosphate aminotransferase: EOV40_010875.

[CMP-KDO biosynthesis, ribulose-5P => CMP-KDO (module M00063, partly present)]
Step 1: D-Ribulose 5-phosphate <=> D-Arabinose 5-phosphate. D-Arabinose 5-phosphate <=> D-Ribulose 5-phosphate (R01530, EC 5.3.1.13). Catalysed by arabinose-5-phosphate isomerase: EOV40_003190.
Step 2: D-Arabinose 5-phosphate <=> 3-Deoxy-D-manno-octulosonate 8-phosphate. 3-Deoxy-D-manno-octulosonate 8-phosphate + Orthophosphate <=> Phosphoenolpyruvate + D-Arabinose 5-phosphate + H2O (R03254, EC 2.5.1.55). Catalysed by 2-dehydro-3-deoxyphosphooctonate aldolase (KDO 8-P synthase): EOV40_005690.
Step 3: 3-Deoxy-D-manno-octulosonate 8-phosphate <=> 3-Deoxy-D-manno-octulosonate. Reaction R03350. No gene is listed for this step.
Step 4: 3-Deoxy-D-manno-octulosonate <=> CMP-3-deoxy-D-manno-octulosonate. CTP + 3-Deoxy-D-manno-octulosonate <=> Diphosphate + CMP-3-deoxy-D-manno-octulosonate (R03351, EC 2.7.7.38). Catalysed by 3-deoxy-manno-octulosonate cytidylyltransferase (CMP-KDO synthetase): EOV40_005490.

[ADP-LDmanHep biosynthesis, sedoheptulose-7P => ADP-LDmanHep (module M00064, partly present)]
Step 1: Sedoheptulose 7-phosphate <=> D-glycero-beta-D-manno-Heptose 7-phosphate. Reaction R05645. No gene is listed for this step.
